Transport [ce, erm] in Saccharomyces cerevisiae S288C
Subsystem of Model Exported from COBRA Toolbox (hongzhonglu/yeast_GEM_multi_omics_analysis), a genome-scale metabolic model of Saccharomyces cerevisiae S288C. It holds 60 reactions and 2 genes.

1. 1-phosphatidyl-1D-myo-inositol (1-16:0, 2-16:1) transport, ER membrane-cell envelope (r_3869)
   1-phosphatidyl-1D-myo-inositol (1-16:0, 2-16:1) (s_3118) <-> 1-phosphatidyl-1D-myo-inositol (1-16:0, 2-16:1) (s_3323)  (cytoplasm)

2. 1-phosphatidyl-1D-myo-inositol (1-16:1, 2-16:1) transport, ER membrane-cell envelope (r_3870)
   1-phosphatidyl-1D-myo-inositol (1-16:1, 2-16:1) (s_3119) <-> 1-phosphatidyl-1D-myo-inositol (1-16:1, 2-16:1) (s_3326)  (cytoplasm)

3. 1-phosphatidyl-1D-myo-inositol (1-18:0, 2-16:1) transport, ER membrane-cell envelope (r_3871)
   1-phosphatidyl-1D-myo-inositol (1-18:0, 2-16:1) (s_3120) <-> 1-phosphatidyl-1D-myo-inositol (1-18:0, 2-16:1) (s_3328)  (cytoplasm)

4. 1-phosphatidyl-1D-myo-inositol (1-18:1, 2-16:1) transport, ER membrane-cell envelope (r_3872)
   1-phosphatidyl-1D-myo-inositol (1-18:1, 2-16:1) (s_3121) <-> 1-phosphatidyl-1D-myo-inositol (1-18:1, 2-16:1) (s_3330)  (cytoplasm)

5. 1-phosphatidyl-1D-myo-inositol (1-16:0, 2-18:1) transport, ER membrane-cell envelope (r_3873)
   1-phosphatidyl-1D-myo-inositol (1-16:0, 2-18:1) (s_3122) <-> 1-phosphatidyl-1D-myo-inositol (1-16:0, 2-18:1) (s_3332)  (cytoplasm)

6. 1-phosphatidyl-1D-myo-inositol (1-16:1, 2-18:1) transport, ER membrane-cell envelope (r_3874)
   1-phosphatidyl-1D-myo-inositol (1-16:1, 2-18:1) (s_3123) <-> 1-phosphatidyl-1D-myo-inositol (1-16:1, 2-18:1) (s_3334)  (cytoplasm)

7. 1-phosphatidyl-1D-myo-inositol (1-18:0, 2-18:1) transport, ER membrane-cell envelope (r_3875)
   1-phosphatidyl-1D-myo-inositol (1-18:0, 2-18:1) (s_3124) <-> 1-phosphatidyl-1D-myo-inositol (1-18:0, 2-18:1) (s_3336)  (cytoplasm)

8. 1-phosphatidyl-1D-myo-inositol (1-18:1, 2-18:1) transport, ER membrane-cell envelope (r_3876)
   1-phosphatidyl-1D-myo-inositol (1-18:1, 2-18:1) (s_3125) <-> 1-phosphatidyl-1D-myo-inositol (1-18:1, 2-18:1) (s_3338)  (cytoplasm)

9. phosphatidylcholine (1-16:0, 2-16:1) transport, ER membrane-cell envelope (r_3877)
   phosphatidylcholine (1-16:0, 2-16:1) (s_3207) <-> phosphatidylcholine (1-16:0, 2-16:1) (s_3448)  (cytoplasm)

10. phosphatidylcholine (1-16:1, 2-16:1) transport, ER membrane-cell envelope (r_3878)
   phosphatidylcholine (1-16:1, 2-16:1) (s_3208) <-> phosphatidylcholine (1-16:1, 2-16:1) (s_3452)  (cytoplasm)

11. phosphatidylcholine (1-18:0, 2-16:1) transport, ER membrane-cell envelope (r_3879)
   phosphatidylcholine (1-18:0, 2-16:1) (s_3209) <-> phosphatidylcholine (1-18:0, 2-16:1) (s_3454)  (cytoplasm)

12. phosphatidylcholine (1-18:1, 2-16:1) transport, ER membrane-cell envelope (r_3880)
   phosphatidylcholine (1-18:1, 2-16:1) (s_3210) <-> phosphatidylcholine (1-18:1, 2-16:1) (s_3456)  (cytoplasm)

13. phosphatidylcholine (1-16:0, 2-18:1) transport, ER membrane-cell envelope (r_3881)
   phosphatidylcholine (1-16:0, 2-18:1) (s_3211) <-> phosphatidylcholine (1-16:0, 2-18:1) (s_3458)  (cytoplasm)

14. phosphatidylcholine (1-16:1, 2-18:1) transport, ER membrane-cell envelope (r_3882)
   phosphatidylcholine (1-16:1, 2-18:1) (s_3212) <-> phosphatidylcholine (1-16:1, 2-18:1) (s_3460)  (cytoplasm)

15. phosphatidylcholine (1-18:0, 2-18:1) transport, ER membrane-cell envelope (r_3883)
   phosphatidylcholine (1-18:0, 2-18:1) (s_3213) <-> phosphatidylcholine (1-18:0, 2-18:1) (s_3461)  (cytoplasm)

16. phosphatidylcholine (1-18:1, 2-18:1) transport, ER membrane-cell envelope (r_3884)
   phosphatidylcholine (1-18:1, 2-18:1) (s_3214) <-> phosphatidylcholine (1-18:1, 2-18:1) (s_3462)  (cytoplasm)

17. phosphatidylethanolamine (1-16:0, 2-16:1) transport, ER membrane-cell envelope (r_3885)
   phosphatidylethanolamine (1-16:0, 2-16:1) (s_3181) <-> phosphatidylethanolamine (1-16:0, 2-16:1) (s_3465)  (cytoplasm)
   Genes: DRS2

18. phosphatidylethanolamine (1-16:1, 2-16:1) transport, ER membrane-cell envelope (r_3886)
   phosphatidylethanolamine (1-16:1, 2-16:1) (s_3185) <-> phosphatidylethanolamine (1-16:1, 2-16:1) (s_3467)  (cytoplasm)
   Genes: DRS2

19. phosphatidylethanolamine (1-18:0, 2-16:1) transport, ER membrane-cell envelope (r_3887)
   phosphatidylethanolamine (1-18:0, 2-16:1) (s_3187) <-> phosphatidylethanolamine (1-18:0, 2-16:1) (s_3469)  (cytoplasm)
   Genes: DRS2

20. phosphatidylethanolamine (1-18:1, 2-16:1) transport, ER membrane-cell envelope (r_3888)
   phosphatidylethanolamine (1-18:1, 2-16:1) (s_3189) <-> phosphatidylethanolamine (1-18:1, 2-16:1) (s_3471)  (cytoplasm)
   Genes: DRS2

21. phosphatidylethanolamine (1-16:0, 2-18:1) transport, ER membrane-cell envelope (r_3889)
   phosphatidylethanolamine (1-16:0, 2-18:1) (s_3191) <-> phosphatidylethanolamine (1-16:0, 2-18:1) (s_3473)  (cytoplasm)
   Genes: DRS2

22. phosphatidylethanolamine (1-16:1, 2-18:1) transport, ER membrane-cell envelope (r_3890)
   phosphatidylethanolamine (1-16:1, 2-18:1) (s_3193) <-> phosphatidylethanolamine (1-16:1, 2-18:1) (s_3474)  (cytoplasm)
   Genes: DRS2

23. phosphatidylethanolamine (1-18:0, 2-18:1) transport, ER membrane-cell envelope (r_3891)
   phosphatidylethanolamine (1-18:0, 2-18:1) (s_3195) <-> phosphatidylethanolamine (1-18:0, 2-18:1) (s_3475)  (cytoplasm)
   Genes: DRS2

24. phosphatidylethanolamine (1-18:1, 2-18:1) transport, ER membrane-cell envelope (r_3892)
   phosphatidylethanolamine (1-18:1, 2-18:1) (s_3197) <-> phosphatidylethanolamine (1-18:1, 2-18:1) (s_3476)  (cytoplasm)
   Genes: DRS2

25. phosphatidyl-L-serine (1-16:0, 2-16:1) transport, ER membrane-cell envelope (r_3893)
   phosphatidyl-L-serine (1-16:0, 2-16:1) (s_3109) <-> phosphatidyl-L-serine (1-16:0, 2-16:1) (s_3478)  (cytoplasm)
   Genes: NEO1

26. phosphatidyl-L-serine (1-16:1, 2-16:1) transport, ER membrane-cell envelope (r_3894)
   phosphatidyl-L-serine (1-16:1, 2-16:1) (s_3110) <-> phosphatidyl-L-serine (1-16:1, 2-16:1) (s_3480)  (cytoplasm)
   Genes: NEO1

27. phosphatidyl-L-serine (1-18:0, 2-16:1) transport, ER membrane-cell envelope (r_3895)
   phosphatidyl-L-serine (1-18:0, 2-16:1) (s_3111) <-> phosphatidyl-L-serine (1-18:0, 2-16:1) (s_3482)  (cytoplasm)
   Genes: NEO1

28. phosphatidyl-L-serine (1-18:1, 2-16:1) transport, ER membrane-cell envelope (r_3896)
   phosphatidyl-L-serine (1-18:1, 2-16:1) (s_3112) <-> phosphatidyl-L-serine (1-18:1, 2-16:1) (s_3484)  (cytoplasm)
   Genes: NEO1

29. phosphatidyl-L-serine (1-16:0, 2-18:1) transport, ER membrane-cell envelope (r_3897)
   phosphatidyl-L-serine (1-16:0, 2-18:1) (s_3113) <-> phosphatidyl-L-serine (1-16:0, 2-18:1) (s_3486)  (cytoplasm)
   Genes: NEO1

30. phosphatidyl-L-serine (1-16:1, 2-18:1) transport, ER membrane-cell envelope (r_3898)
   phosphatidyl-L-serine (1-16:1, 2-18:1) (s_3114) <-> phosphatidyl-L-serine (1-16:1, 2-18:1) (s_3487)  (cytoplasm)
   Genes: NEO1

31. phosphatidyl-L-serine (1-18:0, 2-18:1) transport, ER membrane-cell envelope (r_3899)
   phosphatidyl-L-serine (1-18:0, 2-18:1) (s_3115) <-> phosphatidyl-L-serine (1-18:0, 2-18:1) (s_3488)  (cytoplasm)
   Genes: NEO1

32. phosphatidyl-L-serine (1-18:1, 2-18:1) transport, ER membrane-cell envelope (r_3900)
   phosphatidyl-L-serine (1-18:1, 2-18:1) (s_3116) <-> phosphatidyl-L-serine (1-18:1, 2-18:1) (s_3489)  (cytoplasm)
   Genes: NEO1

33. lignoceric acid transport, cell envelope-ER membrane (r_3901)
   lignoceric acid (s_2864) <-> lignoceric acid (s_2869)  (cytoplasm)

34. cerotic acid transport, cell envelope-ER membrane (r_3902)
   cerotic acid (s_2866) <-> cerotic acid (s_2870)  (cytoplasm)

35. phosphatidate (1-16:0, 2-16:1) transport, cell envelope-ER membrane (r_3903)
   phosphatidate (1-16:0, 2-16:1) (s_3527) <-> phosphatidate (1-16:0, 2-16:1) (s_2954)  (cytoplasm)

36. phosphatidate (1-16:1, 2-16:1) transport, cell envelope-ER membrane (r_3904)
   phosphatidate (1-16:1, 2-16:1) (s_3528) <-> phosphatidate (1-16:1, 2-16:1) (s_2956)  (cytoplasm)

37. phosphatidate (1-18:0, 2-16:1) transport, cell envelope-ER membrane (r_3905)
   phosphatidate (1-18:0, 2-16:1) (s_3529) <-> phosphatidate (1-18:0, 2-16:1) (s_2958)  (cytoplasm)

38. phosphatidate (1-18:1, 2-16:1) transport, cell envelope-ER membrane (r_3906)
   phosphatidate (1-18:1, 2-16:1) (s_3530) <-> phosphatidate (1-18:1, 2-16:1) (s_2960)  (cytoplasm)

39. phosphatidate (1-16:0, 2-18:1) transport, cell envelope-ER membrane (r_3907)
   phosphatidate (1-16:0, 2-18:1) (s_3531) <-> phosphatidate (1-16:0, 2-18:1) (s_2955)  (cytoplasm)

40. phosphatidate (1-16:1, 2-18:1) transport, cell envelope-ER membrane (r_3908)
   phosphatidate (1-16:1, 2-18:1) (s_3532) <-> phosphatidate (1-16:1, 2-18:1) (s_2957)  (cytoplasm)

41. phosphatidate (1-18:0, 2-18:1) transport, cell envelope-ER membrane (r_3909)
   phosphatidate (1-18:0, 2-18:1) (s_3533) <-> phosphatidate (1-18:0, 2-18:1) (s_2959)  (cytoplasm)

42. phosphatidate (1-18:1, 2-18:1) transport, cell envelope-ER membrane (r_3910)
   phosphatidate (1-18:1, 2-18:1) (s_3534) <-> phosphatidate (1-18:1, 2-18:1) (s_2961)  (cytoplasm)

43. 1-phosphatidyl-1D-myo-inositol 4-phosphate (1-16:0, 2-16:1) transport, cell envelope-ER membrane (r_3911)
   1-phosphatidyl-1D-myo-inositol 4-phosphate (1-16:0, 2-16:1) (s_3325) <-> 1-phosphatidyl-1D-myo-inositol 4-phosphate (1-16:0, 2-16:1) (s_3584)  (cytoplasm)

44. 1-phosphatidyl-1D-myo-inositol 4-phosphate (1-16:1, 2-16:1) transport, cell envelope-ER membrane (r_3912)
   1-phosphatidyl-1D-myo-inositol 4-phosphate (1-16:1, 2-16:1) (s_3327) <-> 1-phosphatidyl-1D-myo-inositol 4-phosphate (1-16:1, 2-16:1) (s_3585)  (cytoplasm)

45. 1-phosphatidyl-1D-myo-inositol 4-phosphate (1-18:0, 2-16:1) transport, cell envelope-ER membrane (r_3913)
   1-phosphatidyl-1D-myo-inositol 4-phosphate (1-18:0, 2-16:1) (s_3329) <-> 1-phosphatidyl-1D-myo-inositol 4-phosphate (1-18:0, 2-16:1) (s_3586)  (cytoplasm)

46. 1-phosphatidyl-1D-myo-inositol 4-phosphate (1-18:1, 2-16:1) transport, cell envelope-ER membrane (r_3914)
   1-phosphatidyl-1D-myo-inositol 4-phosphate (1-18:1, 2-16:1) (s_3331) <-> 1-phosphatidyl-1D-myo-inositol 4-phosphate (1-18:1, 2-16:1) (s_3587)  (cytoplasm)

47. 1-phosphatidyl-1D-myo-inositol 4-phosphate (1-16:0, 2-18:1) transport, cell envelope-ER membrane (r_3915)
   1-phosphatidyl-1D-myo-inositol 4-phosphate (1-16:0, 2-18:1) (s_3333) <-> 1-phosphatidyl-1D-myo-inositol 4-phosphate (1-16:0, 2-18:1) (s_3588)  (cytoplasm)

48. 1-phosphatidyl-1D-myo-inositol 4-phosphate (1-16:1, 2-18:1) transport, cell envelope-ER membrane (r_3916)
   1-phosphatidyl-1D-myo-inositol 4-phosphate (1-16:1, 2-18:1) (s_3335) <-> 1-phosphatidyl-1D-myo-inositol 4-phosphate (1-16:1, 2-18:1) (s_3589)  (cytoplasm)

49. 1-phosphatidyl-1D-myo-inositol 4-phosphate (1-18:0, 2-18:1) transport, cell envelope-ER membrane (r_3917)
   1-phosphatidyl-1D-myo-inositol 4-phosphate (1-18:0, 2-18:1) (s_3337) <-> 1-phosphatidyl-1D-myo-inositol 4-phosphate (1-18:0, 2-18:1) (s_3590)  (cytoplasm)

50. 1-phosphatidyl-1D-myo-inositol 4-phosphate (1-18:1, 2-18:1) transport, cell envelope-ER membrane (r_3918)
   1-phosphatidyl-1D-myo-inositol 4-phosphate (1-18:1, 2-18:1) (s_3339) <-> 1-phosphatidyl-1D-myo-inositol 4-phosphate (1-18:1, 2-18:1) (s_3591)  (cytoplasm)

51. 1-phosphatidyl-1D-myo-inositol 4,5-bisphosphate (1-16:0, 2-16:1) transport, cell envelope-ER membrane (r_3919)
   1-phosphatidyl-1D-myo-inositol 4,5-bisphosphate (1-16:0, 2-16:1) (s_3408) <-> 1-phosphatidyl-1D-myo-inositol 4,5-bisphosphate (1-16:0, 2-16:1) (s_3608)  (cytoplasm)

52. 1-phosphatidyl-1D-myo-inositol 4,5-bisphosphate (1-16:1, 2-16:1) transport, cell envelope-ER membrane (r_3920)
   1-phosphatidyl-1D-myo-inositol 4,5-bisphosphate (1-16:1, 2-16:1) (s_3409) <-> 1-phosphatidyl-1D-myo-inositol 4,5-bisphosphate (1-16:1, 2-16:1) (s_3609)  (cytoplasm)

53. 1-phosphatidyl-1D-myo-inositol 4,5-bisphosphate (1-18:0, 2-16:1) transport, cell envelope-ER membrane (r_3921)
   1-phosphatidyl-1D-myo-inositol 4,5-bisphosphate (1-18:0, 2-16:1) (s_3410) <-> 1-phosphatidyl-1D-myo-inositol 4,5-bisphosphate (1-18:0, 2-16:1) (s_3610)  (cytoplasm)

54. 1-phosphatidyl-1D-myo-inositol 4,5-bisphosphate (1-18:1, 2-16:1) transport, cell envelope-ER membrane (r_3922)
   1-phosphatidyl-1D-myo-inositol 4,5-bisphosphate (1-18:1, 2-16:1) (s_3411) <-> 1-phosphatidyl-1D-myo-inositol 4,5-bisphosphate (1-18:1, 2-16:1) (s_3611)  (cytoplasm)

55. 1-phosphatidyl-1D-myo-inositol 4,5-bisphosphate (1-16:0, 2-18:1) transport, cell envelope-ER membrane (r_3923)
   1-phosphatidyl-1D-myo-inositol 4,5-bisphosphate (1-16:0, 2-18:1) (s_3412) <-> 1-phosphatidyl-1D-myo-inositol 4,5-bisphosphate (1-16:0, 2-18:1) (s_3612)  (cytoplasm)

56. 1-phosphatidyl-1D-myo-inositol 4,5-bisphosphate (1-16:1, 2-18:1) transport, cell envelope-ER membrane (r_3924)
   1-phosphatidyl-1D-myo-inositol 4,5-bisphosphate (1-16:1, 2-18:1) (s_3413) <-> 1-phosphatidyl-1D-myo-inositol 4,5-bisphosphate (1-16:1, 2-18:1) (s_3613)  (cytoplasm)

57. 1-phosphatidyl-1D-myo-inositol 4,5-bisphosphate (1-18:0, 2-18:1) transport, cell envelope-ER membrane (r_3925)
   1-phosphatidyl-1D-myo-inositol 4,5-bisphosphate (1-18:0, 2-18:1) (s_3414) <-> 1-phosphatidyl-1D-myo-inositol 4,5-bisphosphate (1-18:0, 2-18:1) (s_3614)  (cytoplasm)

58. 1-phosphatidyl-1D-myo-inositol 4,5-bisphosphate (1-18:1, 2-18:1) transport, cell envelope-ER membrane (r_3926)
   1-phosphatidyl-1D-myo-inositol 4,5-bisphosphate (1-18:1, 2-18:1) (s_3415) <-> 1-phosphatidyl-1D-myo-inositol 4,5-bisphosphate (1-18:1, 2-18:1) (s_3615)  (cytoplasm)

59. zymosteryl palmitoleate transport, ER membrane-cell envelope (r_3927)
   zymosteryl palmitoleate (s_3446) <-> zymosteryl palmitoleate (s_3669)  (cytoplasm)

60. zymosteryl oleate transport, ER membrane-cell envelope (r_3928)
   zymosteryl oleate (s_3445) <-> zymosteryl oleate (s_3670)  (cytoplasm)

Genes: DRS2, NEO1